Thiamine metabolism in Lactobacillus helveticus
Subsystem of Lactobacillus helveticus strain CAUH18 (Tjmoutinho/Lactobacillus), a genome-scale metabolic model of Lactobacillus helveticus. It holds 6 reactions and 5 genes.
The model file names no subsystems; reactions are grouped by the subsystem or pathway that their identifiers have in BiGG, VMH, KEGG or MetaCyc, so a group may be only a fragment of its pathway.

1. ATP:thiamine diphosphotransferase (rxn00440_c), EC 2.7.6.2
   ATP + Thiamin ⇌ AMP + TPP + H+  (cytosol)
   Genes: 1587_._25_._peg_._883

2. ATP:thiamin-phosphate phosphotransferase (rxn00438_c), EC 2.7.4.16
   ATP + H+ + Thiamine phosphate ⇌ ADP + TPP  (cytosol)
   Genes: 1587_._25_._peg_._1012

3. Thiamin hydrolase (rxn01537_c), EC 3.5.99.2
   H2O + Thiamin → H+ + Toxopyrimidine + 4-Methyl-5--2-hydroxyethyl-thiazole  (cytosol)
   Genes: 1587_._25_._peg_._2311

4. ATP:4-amino-5-hydroxymethyl-2-methylpyrimidine 5-phosphotransferase (rxn02484_c), EC 2.7.1.49
   ATP + Toxopyrimidine ⇌ ADP + H+ + 4-Amino-5-phosphomethyl-2-methylpyrimidine  (cytosol)
   Genes: 1587_._25_._peg_._2242

5. ATP:4-amino-2-methyl-5-phosphomethylpyrimidine phosphotransferase (rxn03108_c), EC 2.7.4.7
   ATP + H+ + 4-Amino-5-phosphomethyl-2-methylpyrimidine ⇌ ADP + 4-Amino-2-methyl-5-diphosphomethylpyrimidine  (cytosol)
   Genes: 1587_._25_._peg_._2242

6. 1-Deoxy-D-xylulose-5-phosphate pyruvate-lyase (carboxylating) (rxn03909_c), EC 2.2.1.7
   Pyruvate + H+ + Glyceraldehyde3-phosphate → CO2 + 1-deoxy-D-xylulose5-phosphate  (cytosol)
   Genes: 1587_._25_._peg_._382